# beta-Alanine metabolism - Alteromonas sp. Mac1
KEGG pathway ale00410
Organism: Alteromonas sp. Mac1 (Prokaryotes > Bacteria > other Gammaproteobacteria > Alteromonas)
Derived from the reference map by orthology, which does not show that the pathway is active here.
Class: Metabolism > Metabolism of other amino acids

Reactions
- Propenoyl-CoA <=> 3-Hydroxypropionyl-CoA. 3-Hydroxypropionyl-CoA <=> Propenoyl-CoA + H2O (R03045, EC 4.2.1.17). Catalysed by 3-hydroxyacyl-CoA dehydrogenase / enoyl-CoA hydratase / 3-hydroxybutyryl-CoA epimerase: fadJ (AV939_09065); 3-hydroxyacyl-CoA dehydrogenase / enoyl-CoA hydratase / 3-hydroxybutyryl-CoA epimerase / enoyl-CoA isomerase: fadB (AV939_02995).
- 3-Oxopropanoate => Acetyl-CoA. 3-Oxopropanoate + CoA + NAD+ <=> Acetyl-CoA + CO2 + NADH + H+ (R00705, EC 1.2.1.18, 1.2.1.27). Catalysed by malonate-semialdehyde dehydrogenase (acetylating) / methylmalonate-semialdehyde dehydrogenase: AV939_00625, AV939_00780.
- 3-Oxopropanoate => Acetyl-CoA. 3-Oxopropanoate + CoA + NADP+ <=> Acetyl-CoA + CO2 + NADPH + H+ (R00706, EC 1.2.1.18). Catalysed by malonate-semialdehyde dehydrogenase (acetylating) / methylmalonate-semialdehyde dehydrogenase: AV939_00625, AV939_00780.
- 3-Oxopropanoate <=> beta-Alanine. L-Alanine + 3-Oxopropanoate <=> Pyruvate + beta-Alanine (R00907, EC 2.6.1.18). Catalysed by beta-alanine--pyruvate transaminase: AV939_00775.
- beta-Alanine => Pantothenate. ATP + (R)-Pantoate + beta-Alanine <=> AMP + Diphosphate + Pantothenate (R02473, EC 6.3.2.1). Catalysed by pantoate--beta-alanine ligase: AV939_17985.
- L-Aspartate => beta-Alanine. L-Aspartate <=> beta-Alanine + CO2 (R00489, EC 4.1.1.15). Catalysed by glutamate decarboxylase: AV939_17990.
- 5,6-Dihydrouracil <=> 3-Ureidopropionate. 5,6-Dihydrouracil + H2O <=> 3-Ureidopropionate (R02269, EC 3.5.2.2). Catalysed by dihydropyrimidinase: AV939_00795.
- 3-Ureidopropionate <=> beta-Alanine. 3-Ureidopropionate + H2O <=> beta-Alanine + CO2 + Ammonia (R00905, EC 3.5.1.6). Catalysed by beta-ureidopropionase / N-carbamoyl-L-amino-acid hydrolase: AV939_00785.
- 3-Aminopropanal => beta-Alanine. 3-Aminopropanal + NAD+ + H2O <=> beta-Alanine + NADH + H+ (R00904, EC 1.2.1.3). Catalysed by aldehyde dehydrogenase (NAD+): AV939_02485.
- 4-Aminobutyraldehyde => 4-Aminobutanoate. 4-Aminobutyraldehyde + NAD+ + H2O <=> 4-Aminobutanoate + NADH + H+ (R02549, EC 1.2.1.3). Catalysed by aldehyde dehydrogenase (NAD+): AV939_02485.

Compounds on the reference map, across all species
Acetyl-CoA; L-Aspartate; Malonyl-CoA; beta-Alanine; Propanoyl-CoA; Uracil; L-Histidine; 3-Oxopropanoate; Spermidine; 4-Aminobutanoate; Malonate; Carnosine; 5,6-Dihydrouracil; 4-Aminobutyraldehyde; Spermine; Propynoate; Pantothenate; Propenoyl-CoA; 1,3-Diaminopropane; 3-Hydroxypropanoate; N-Acetyl-beta-alanine; beta-Alanyl-N(pi)-methyl-L-histidine; beta-Alanyl-CoA; 3-Ureidopropionate; D-4'-Phosphopantothenate; Quinolinate; beta-Alanyl-L-arginine; beta-Alanyl-L-lysine; 3-Aminopropanal; 3-Hydroxypropionyl-CoA; beta-Nitropropanoate; 3-Aminopropiononitrile

Related pathways
- Fatty acid biosynthesis; Pyrimidine metabolism; Alanine, aspartate and glutamate metabolism; Arginine and proline metabolism; Cyanoamino acid metabolism; Propanoate metabolism; Pantothenate and CoA biosynthesis
